One subsystem of GCA_900537995.1 (dienerlab/2026_strain_course), a genome-scale metabolic model of an organism or community that the file does not name: 4 reactions and 3 genes.

1. L-Glutamate:ammonia ligase (ADP-forming), EC 6.3.1.2
   NH3 + ATP + L-Glutamate → Phosphate + H+ + ADP + L-Glutamine  (cytosol)
   Genes: LR027880_1_2886 or LR027880_1_569
   KEGG R00253; MetaNetX MNXR100024

2. L-Aspartate ammonia-lyase, EC 3.5.1.38, 3.5.1.1
   L-Aspartate → NH3 + Fumarate  (cytosol)
   Genes: LR027880_1_1549
   KEGG R00490; MetaNetX MNXR96099

3. glutamine synthetase, putative, EC 6.3.1.2
   NH3 + ATP + Undecaprenyl-diphospho-N-acetylmuramoyl-(N-acetylglucosamine)-L-alanyl-D-glutamyl-L-lysyl-D-alanyl-D-alanine → Phosphate + H+ + ADP + Undecaprenyl-diphospho-N-acetylmuramoyl-(N-acetylglucosamine)-L-alanyl-D-glutaminyl-L-lysyl-D-alanyl-D-alanine  (cytosol)
   Genes: LR027880_1_2886 or LR027880_1_569

4. glutamine synthetase, putative, EC 6.3.1.2
   NH3 + ATP + Undecaprenyl-diphospho-N-acetylmuramoyl--N-acetylglucosamine-L-ala-D-glu-meso-2-6-diaminopimeloyl-D-ala-D-ala → Phosphate + H+ + ADP + Undecaprenyl-diphospho-N-acetylmuramoyl-(N-acetylglucosamine)-L-alanyl-D-glutaminyl-meso-2,6-diaminopimeloyl-D-alanyl-D-alanine  (cytosol)
   Genes: LR027880_1_2886 or LR027880_1_569

Subsystem: L-aspartate degradation III (anaerobic)